Dyella79_base (Unsaif/metabolic_modelling_advancements): Purine and Pyrimidine Biosynthesis
Organism: an organism or community that the file does not name
22 reactions and 24 genes.
The model file names no subsystems; reactions are grouped by the subsystem or pathway that their identifiers have in BiGG, VMH, KEGG or MetaCyc, so a group may be only a fragment of its pathway.

1. Adenylosuccinate synthase (ADSS), EC 6.3.4.4
   L-Aspartate + GTP + IMP -> N6-(1,2-Dicarboxyethyl)-AMP + GDP + 2 H+ + Phosphate  (cytosol)
   Genes: WP_026633091.1

2. Adenylsuccinate lyase (ADSL1r), EC 4.3.2.2
   N6-(1,2-Dicarboxyethyl)-AMP <-> AMP + Fumarate  (cytosol)
   Genes: WP_026634392.1

3. Adenylosuccinate lyase (ADSL2r), EC 4.3.2.2
   (S)-2-[5-Amino-1-(5-phospho-D-ribosyl)imidazole-4-carboxamido]succinate <-> 5-Amino-1-(5-Phospho-D-ribosyl)imidazole-4-carboxamide + Fumarate  (cytosol)
   Genes: WP_026634392.1

4. Phosphoribosylaminoimidazolecarboxamide formyltransferase (AICART), EC 2.1.2.3
   10-Formyltetrahydrofolate + 5-Amino-1-(5-Phospho-D-ribosyl)imidazole-4-carboxamide <-> 5-Formamido-1-(5-phospho-D-ribosyl)imidazole-4-carboxamide + 5,6,7,8-Tetrahydrofolate  (cytosol)
   Genes: WP_026634943.1

5. IMP cyclohydrolase (IMPC), EC 3.5.4.10
   H2O + IMP <-> 5-Formamido-1-(5-phospho-D-ribosyl)imidazole-4-carboxamide  (cytosol)
   Genes: WP_026634943.1

6. Phosphoribosylglycinamide formyltransferase (GARFT), EC 2.1.2.2
   10-Formyltetrahydrofolate + N1-(5-Phospho-D-ribosyl)glycinamide <-> N2-Formyl-N1-(5-phospho-D-ribosyl)glycinamide + H+ + 5,6,7,8-Tetrahydrofolate  (cytosol)
   Genes: WP_026635661.1 or WP_026636807.1

7. Phosphoribosylformylglycinamidine synthase (PRFGS), EC 6.3.5.3
   ATP + N2-Formyl-N1-(5-phospho-D-ribosyl)glycinamide + L-Glutamine + H2O -> ADP + 2-(Formamido)-N1-(5-phospho-D-ribosyl)acetamidine + L-Glutamate + H+ + Phosphate  (cytosol)
   Genes: WP_026635644.1

8. Phosphoribosylaminoimidazole synthase (PRAIS), EC 6.3.3.1
   ATP + 2-(Formamido)-N1-(5-phospho-D-ribosyl)acetamidine -> ADP + 5-amino-1-(5-phospho-D-ribosyl)imidazole + 2 H+ + Phosphate  (cytosol)
   Genes: WP_026636806.1

9. Aspartate carbamoyltransferase (ASPCT), EC 2.1.3.2
   L-Aspartate + Carbamoyl phosphate -> N-Carbamoyl-L-aspartate + H+ + Phosphate  (cytosol)
   Genes: WP_026633547.1

10. Dihydroorotase (DHORTS), EC 3.5.2.3
   (S)-Dihydroorotate + H2O <-> N-Carbamoyl-L-aspartate + H+  (cytosol)
   Genes: WP_026633097.1 or WP_026635266.1 or WP_035322884.1

11. CTP synthase (glutamine) (CTPS2), EC 6.3.4.2
   ATP + L-Glutamine + H2O + UTP -> ADP + CTP + L-Glutamate + 2 H+ + Phosphate  (cytosol)
   Genes: WP_026634532.1

12. Dihydoorotic acid dehydrogenase (quinone8) (DHORD2)
   (S)-Dihydroorotate + Ubiquinone-8 -> Orotate + Ubiquinol-8  (cytosol)
   Genes: WP_026633280.1

13. Orotate phosphoribosyltransferase (ORPT), EC 2.4.2.10
   Orotidine 5'-phosphate + Diphosphate <-> Orotate + 5-Phospho-alpha-D-ribose 1-diphosphate  (cytosol)
   Genes: WP_026634595.1

14. Glutamine phosphoribosyldiphosphate amidotransferase (GLUPRT), EC 2.4.2.14
   L-Glutamine + H2O + 5-Phospho-alpha-D-ribose 1-diphosphate -> L-Glutamate + Diphosphate + 5-Phospho-beta-D-ribosylamine  (cytosol)
   Genes: WP_026634558.1

15. Phosphoribosylglycinamide synthase (PRAGSr), EC 6.3.4.13
   ATP + Glycine + 5-Phospho-beta-D-ribosylamine <-> ADP + N1-(5-Phospho-D-ribosyl)glycinamide + H+ + Phosphate  (cytosol)
   Genes: WP_026635328.1

16. Dihydroorotic acid (menaquinone-8) (DHORD5)
   (S)-Dihydroorotate + Menaquinone 8 -> Menaquinol 8 + Orotate  (cytosol)
   Genes: WP_026633280.1

17. Dihydoorotic acid dehydrogenase  irreversible (DHORDi), EC 1.3.99.11
   (S)-Dihydroorotate + O2 -> Hydrogen peroxide + Orotate  (cytosol)
   Genes: WP_026633280.1

18. IMP dehydrogenase (IMPD), EC 1.1.1.205
   H2O + IMP + NAD+ -> H+ + NADH + Xanthosine 5'-phosphate  (cytosol)
   Genes: WP_026634316.1 or WP_026635581.1 or WP_051548424.1

19. GMP synthase (GMPS), EC 6.3.5.2
   ATP + Ammonium + Xanthosine 5'-phosphate -> AMP + GMP + 2 H+ + Diphosphate  (cytosol)
   Genes: WP_026634627.1

20. GMP synthase (GMPS2), EC 6.3.5.2
   ATP + L-Glutamine + H2O + Xanthosine 5'-phosphate -> AMP + L-Glutamate + GMP + 2 H+ + Diphosphate  (cytosol)
   Genes: WP_026633323.1 or WP_026634315.1 or WP_026634627.1

21. Orotidine-5'-phosphate decarboxylase (OMPDC), EC 4.1.1.23
   H+ + Orotidine 5'-phosphate -> CO2 + UMP  (cytosol)
   Genes: WP_026633611.1

22. Phosphoribosylaminoimidazolesuccinocarboxamide synthase (PRASCSi), EC 6.3.2.6
   5-amino-1-(5-phospho-D-ribosyl)imidazole-4-carboxylate + L-Aspartate + ATP -> (S)-2-[5-Amino-1-(5-phospho-D-ribosyl)imidazole-4-carboxamido]succinate + ADP + H+ + Phosphate  (cytosol)
   Genes: WP_026633876.1

Genes: WP_026634392.1, WP_026633091.1, WP_026634943.1, WP_026633547.1, WP_026634532.1, WP_026633280.1, WP_026633097.1, WP_026635266.1, WP_035322884.1, WP_026635661.1, WP_026636807.1, WP_026634558.1, WP_026634627.1, WP_026633323.1, WP_026634315.1, WP_026634316.1, WP_026635581.1, WP_051548424.1, WP_026633611.1, WP_026634595.1, WP_026635328.1, WP_026636806.1, WP_026633876.1, WP_026635644.1